A KEGG organism pathway
Organism: Salmonella enterica subsp. enterica serovar Typhimurium 798 (Prokaryotes > Bacteria > Enterobacteria > Salmonella)
The steps and any description are KEGG's general ones. This genome's genes are matched to them by orthology.

Reactions:
- D-Ornithine => Putrescine. D-Ornithine <=> Putrescine + CO2 (R12304, EC 4.1.1.116). Catalysed by D-ornithine/D-lysine decarboxylase: UMN798_2547.
- L-Arginine <=> D-Arginine (R00567, EC 5.1.1.10). Catalysed by amino-acid racemase: UMN798_3276.
- L-Alanine <=> D-Alanine (R00401, EC 5.1.1.1). Catalysed by alanine racemase: alr (UMN798_1896), alr (UMN798_4606).
- D-Alanine => D-Alanyl-D-alanine. ATP + 2 D-Alanine <=> ADP + Orthophosphate + D-Alanyl-D-alanine (R01150, EC 6.3.2.4). Catalysed by D-alanine-D-alanine ligase: ddl (UMN798_0143), ddlA (UMN798_0417).
- L-Aspartate <=> D-Aspartate (R00491, EC 5.1.1.13). Catalysed by aspartate racemase: UMN798_4884.
- L-Glutamine <=> D-Glutamine (R00579, EC 5.1.1.10). Catalysed by amino-acid racemase: UMN798_3276.
- D-Glutamine => D-Glutamate. D-Glutamine + H2O <=> D-Glutamate + Ammonia (R01579, EC 3.5.1.2). Catalysed by glutaminase: UMN798_1594.
- D-Glutamate => UDP-N-acetylmuramoyl-L-alanyl-D-glutamate. ATP + UDP-N-acetylmuramoyl-L-alanine + D-Glutamate <=> ADP + Orthophosphate + UDP-N-acetylmuramoyl-L-alanyl-D-glutamate (R02783, EC 6.3.2.9). Catalysed by UDP-N-acetylmuramoylalanine--D-glutamate ligase: murD (UMN798_0139).
- N-Acetyl-D-glutamate <=> N-Acetyl-L-glutamate (R13097, EC 5.1.1.25). Catalysed by L-Ala-D/L-Glu epimerase / N-acetyl-D-glutamate racemase: UMN798_1766.
- L-Glutamate <=> D-Glutamate (R00260, EC 5.1.1.3). Catalysed by glutamate racemase: murI (UMN798_4476).
- L-Serine <=> D-Serine (R00589, EC 5.1.1.10). Catalysed by amino-acid racemase: UMN798_3276.
- D-Serine <=> Pyruvate. D-Serine <=> Pyruvate + Ammonia (R00221, EC 4.3.1.18). Catalysed by D-serine dehydratase: dsdA (UMN798_4133).
- L-Ornithine <=> D-Ornithine (R00672, EC 5.1.1.10, 5.1.1.12). Catalysed by ornithine racemase: UMN798_2545; amino-acid racemase: UMN798_3276.
- D-Phenylalanine => Phenylpyruvate. D-Phenylalanine + H2O + Quinone <=> Phenylpyruvate + Ammonia + Hydroquinone (R01374, EC 1.4.5.1). Catalysed by D-amino-acid dehydrogenase: dadA (UMN798_1897).
- L-Cysteine <=> D-Cysteine (R00903, EC 5.1.1.10). Catalysed by amino-acid racemase: UMN798_3276.
- D-Cysteine => Pyruvate. D-Cysteine + H2O <=> Hydrogen sulfide + Ammonia + Pyruvate (R01874, EC 4.4.1.15). Catalysed by D-cysteine desulfhydrase: dcyD (UMN798_2060).
- LL-2,6-Diaminoheptanedioate <=> meso-2,6-Diaminoheptanedioate (R02735, EC 5.1.1.7). Catalysed by diaminopimelate epimerase: dapF (UMN798_4285).
- meso-2,6-Diaminoheptanedioate => L-Lysine. meso-2,6-Diaminoheptanedioate <=> L-Lysine + CO2 (R00451, EC 4.1.1.20). Catalysed by diaminopimelate decarboxylase: lysA (UMN798_3274).
- L-Lysine <=> D-Lysine (R00460, EC 5.1.1.10). Catalysed by amino-acid racemase: UMN798_3276.
- D-Lysine => Cadaverine. D-Lysine <=> Cadaverine + CO2 (R12305, EC 4.1.1.116). Catalysed by D-ornithine/D-lysine decarboxylase: UMN798_2547.

Compounds on the reference map, across all species:
Pyruvate; L-Glutamate; 2-Oxoglutarate; Oxaloacetate; Glycine; L-Alanine; L-Lysine; L-Aspartate; L-Arginine; L-Glutamine; L-Serine; L-Methionine; L-Ornithine; L-Phenylalanine; Acetaldehyde; L-Cysteine; D-Alanine; Putrescine; L-Histidine; L-Proline; Phenylpyruvate; L-Threonine; D-Glutamate; D-Aspartate; 5-Aminopentanoate; 2,5-Dioxopentanoate; D-Ornithine; N-Acetyl-L-glutamate; LL-2,6-Diaminoheptanedioate; meso-2,6-Diaminoheptanedioate; UDP-N-acetylmuramoyl-L-alanyl-D-glutamate; D-Lysine; D-Serine; D-Proline; D-Arginine; D-Cysteine; D-Glutamine; D-Threonine; D-Methionine; D-Alanyl-D-alanine; 5-Amino-2-oxopentanoic acid; Hydroxyproline; 4-Methylthio-2-oxobutanoic acid; Bacitracin; Cadaverine; D-Lombricine; 5-Oxo-D-proline; D-Phenylalanine; N-Phospho-D-lombricine; 6-Amino-2-oxohexanoate; 2-Amino-4-oxopentanoic acid; cis-4-Hydroxy-D-proline; 1-Pyrroline-2-carboxylate; 5-Guanidino-2-oxopentanoate; 5-D-Glutamyl-D-glutamyl-peptide; (2R,4S)-2,4-Diaminopentanoate; O-D-Alanyl-poly(ribitol phosphate); 1-Pyrroline-4-hydroxy-2-carboxylate; D-Alanyl-alanyl-poly(glycerolphosphate); (2R,5S)-2,5-Diaminohexanoate; N-Acetyl-D-phenylalanine; 2-Amino-5-oxohexanoate; Linatine; 2-Oxo-4-hydroxy-5-aminovalerate; Pyrrole-2-carboxylate; D-Histidine; Staphylopine; (2S)-2-Amino-4-{[(1R)-1-carboxy-2-(1H-imidazol-4-yl)ethyl]amino}butanoate; N-Acetyl-D-glutamate

The pathway described above: D-Amino acid metabolism - Salmonella enterica subsp. enterica serovar Typhimurium 798
KEGG pathway sef00470
Class: Metabolism > Metabolism of other amino acids

Related pathways:
- Glycolysis / Gluconeogenesis; Citrate cycle (TCA cycle); Alanine, aspartate and glutamate metabolism; Glycine, serine and threonine metabolism; Cysteine and methionine metabolism; Lysine biosynthesis; Lysine degradation; Arginine and proline metabolism; Histidine metabolism; Phenylalanine metabolism; Peptidoglycan biosynthesis; Pyruvate metabolism
